Glycerophospholipid metabolism in Aeromonas caviae Ae398 (part 2 of 2)
Subsystem of AGORA 1.03 Aeromonas caviae Ae398, a genome-scale metabolic model of Aeromonas caviae Ae398. It holds 182 reactions and 27 genes.

93. anteisoheptadecanoyl-phosphatidylserine decarboxylase (PSDAI17)
   H+ + Phosphatidylserine (14-methyl-hexadecanoyl, anteiso-C17) -> CO2 + Phosphatidylethanolamine (14-methyl-hexadecanoyl, anteiso-C17)  (cytosol)
   Genes: g.3542.peg.2684

94. isotetradecanoyl-glycerol-3-phosphate O-acyltransferase (G3PATI14)
   Glycerol 3-phosphate + H+ + fa1coa,Iso-C14:0 CoA Isotetradecanoyl-CoA -> 1-isotetradecanoyl-sn-glycerol 3-phosphate (12-methyl-tridecanoyl, iso-C14) + CoA  (cytosol)
   Genes: g.3542.peg.1057 or (g.3542.peg.1855 and g.3542.peg.2387)

95. isotetradecanoyl-1-acylglycerol-3-phosphate O-acyltransferase (ACOAAGPATI14)
   1-isotetradecanoyl-sn-glycerol 3-phosphate (12-methyl-tridecanoyl, iso-C14) + fa1coa,Iso-C14:0 CoA Isotetradecanoyl-CoA -> CoA + H+ + 1,2-diisotetradecanoyl-sn-glycerol 3-phosphate (12-methyl-tridecanoyl, iso-C14)  (cytosol)
   Genes: g.3542.peg.3362 or g.3542.peg.3098

96. isotetradecanoyl-phosphatidate cytidylyltransferase (DASYNI14)
   CTP + H+ + 1,2-diisotetradecanoyl-sn-glycerol 3-phosphate (12-methyl-tridecanoyl, iso-C14) -> CDP-1,2-diisotetradecanoylglycerol (12-methyl-tridecanoyl, iso-C14) + Diphosphate  (cytosol)
   Genes: g.3542.peg.260

97. isotetradecanoyl-CDPdiacylglycerolsn-glycerol-3-phosphate 3-phosphatidyltransferase (PGSAI14)
   CDP-1,2-diisotetradecanoylglycerol (12-methyl-tridecanoyl, iso-C14) + Glycerol 3-phosphate -> CMP + H+ + Phosphatidylglycerophosphate (12-methyltridecanoyl, iso-C14)  (cytosol)
   Genes: g.3542.peg.2652

98. isotetradecanoyl-Phosphatidylglycerophosphate phosphohydrolase (PGPPI14)
   H2O + Phosphatidylglycerophosphate (12-methyltridecanoyl, iso-C14) -> Phosphatidylglycerol (12-methyltridecanoyl, iso-C14) + phosphate  (cytosol)
   Genes: g.3542.peg.2007 or g.3542.peg.2781

99. isotetradecanoyl-CDPdiacylglycerol-serine O-phosphatidyltransferase (PSSAI14)
   CDP-1,2-diisotetradecanoylglycerol (12-methyl-tridecanoyl, iso-C14) + L-serine -> CMP + H+ + Phosphatidylserine (12-methyl-tridecanoyl, iso-C14)  (cytosol)
   Genes: g.3542.peg.2495

100. isotetradecanoyl-phosphatidylserine decarboxylase (PSDI14)
   H+ + Phosphatidylserine (12-methyl-tridecanoyl, iso-C14) -> CO2 + Phosphatidylethanolamine (12-methyl-tridecanoyl, iso-C14)  (cytosol)
   Genes: g.3542.peg.2684

101. isopentadecanoyl-glycerol-3-phosphate O-acyltransferase (G3PATI15)
   Glycerol 3-phosphate + H+ + fa3coa,Iso-C15:0 CoA Isopentadecanoyl-CoA -> 1-isopentadecanoyl-sn-glycerol 3-phosphate (13-methyl-tetradecanoyl, iso-C15) + CoA  (cytosol)
   Genes: g.3542.peg.1057 or (g.3542.peg.2387 and g.3542.peg.1855)

102. isopentadecanoyl-1-acylglycerol-3-phosphate O-acyltransferase (ACOAAGPATI15)
   1-isopentadecanoyl-sn-glycerol 3-phosphate (13-methyl-tetradecanoyl, iso-C15) + fa3coa,Iso-C15:0 CoA Isopentadecanoyl-CoA -> CoA + H+ + 1,2-diisopentadecanoyl-sn-glycerol 3-phosphate (13-methyl-tetradecanoyl, iso-C15)  (cytosol)
   Genes: g.3542.peg.3098 or g.3542.peg.3362

103. isopentadecanoyl-phosphatidate cytidylyltransferase (DASYNI15)
   CTP + H+ + 1,2-diisopentadecanoyl-sn-glycerol 3-phosphate (13-methyl-tetradecanoyl, iso-C15) -> CDP-1,2-diisopentadecanoylglycerol (13-methyl-tetradecanoyl, iso-C15) + Diphosphate  (cytosol)
   Genes: g.3542.peg.260

104. isopentadecanoyl-CDPdiacylglycerolsn-glycerol-3-phosphate 3-phosphatidyltransferase (PGSAI15)
   CDP-1,2-diisopentadecanoylglycerol (13-methyl-tetradecanoyl, iso-C15) + Glycerol 3-phosphate -> CMP + H+ + Phosphatidylglycerophosphate (13-methyltetradecanoyl, iso-C15)  (cytosol)
   Genes: g.3542.peg.2652

105. isopentadecanoyl-Phosphatidylglycerophosphate phosphohydrolase (PGPPI15)
   H2O + Phosphatidylglycerophosphate (13-methyltetradecanoyl, iso-C15) -> Phosphatidylglycerol (13-methyltetradecanoyl, iso-C15) + phosphate  (cytosol)
   Genes: g.3542.peg.2007 or g.3542.peg.2781

106. isopentadecanoyl-CDPdiacylglycerol-serine O-phosphatidyltransferase (PSSAI15)
   CDP-1,2-diisopentadecanoylglycerol (13-methyl-tetradecanoyl, iso-C15) + L-serine -> CMP + H+ + Phosphatidylserine (13-methyl-tetradecanoyl, iso-C15)  (cytosol)
   Genes: g.3542.peg.2495

107. isopentadecanoyl-phosphatidylserine decarboxylase (PSDI15)
   H+ + Phosphatidylserine (13-methyl-tetradecanoyl, iso-C15) -> CO2 + Phosphatidylethanolamine (13-methyl-tetradecanoyl, iso-C15)  (cytosol)
   Genes: g.3542.peg.2684

108. isohexadecanoyl-glycerol-3-phosphate O-acyltransferase (G3PATI16)
   Glycerol 3-phosphate + H+ + fa6coa,Iso-C16:0 CoA Isohexadecanoyl-CoA -> 1-isohexadecanoyl-sn-glycerol 3-phosphate (14-methyl-pentadecanoyl, iso-C16) + CoA  (cytosol)
   Genes: g.3542.peg.1057 or (g.3542.peg.2387 and g.3542.peg.1855)

109. isohexadecanoyl-1-acylglycerol-3-phosphate O-acyltransferase (ACOAAGPATI16)
   1-isohexadecanoyl-sn-glycerol 3-phosphate (14-methyl-pentadecanoyl, iso-C16) + fa6coa,Iso-C16:0 CoA Isohexadecanoyl-CoA -> CoA + H+ + 1,2-diisohexadecanoyl-sn-glycerol 3-phosphate (14-methyl-pentadecanoyl, iso-C16)  (cytosol)
   Genes: g.3542.peg.3362 or g.3542.peg.3098

110. isohexadecanoyl-phosphatidate cytidylyltransferase (DASYNI16)
   CTP + H+ + 1,2-diisohexadecanoyl-sn-glycerol 3-phosphate (14-methyl-pentadecanoyl, iso-C16) -> CDP-1,2-diisohexadecanoylglycerol (14-methyl-pentadecanoyl, iso-C16) + Diphosphate  (cytosol)
   Genes: g.3542.peg.260

111. isohexadecanoyl-CDPdiacylglycerolsn-glycerol-3-phosphate 3-phosphatidyltransferase (PGSAI16)
   CDP-1,2-diisohexadecanoylglycerol (14-methyl-pentadecanoyl, iso-C16) + Glycerol 3-phosphate -> CMP + H+ + Phosphatidylglycerophosphate (14-methylpentadecanoyl, iso-C16)  (cytosol)
   Genes: g.3542.peg.2652

112. isohexadecanoyl-Phosphatidylglycerophosphate phosphohydrolase (PGPPI16)
   H2O + Phosphatidylglycerophosphate (14-methylpentadecanoyl, iso-C16) -> Phosphatidylglycerol (14-methylpentadecanoyl, iso-C16) + phosphate  (cytosol)
   Genes: g.3542.peg.2007 or g.3542.peg.2781

113. isohexadecanoyl-CDPdiacylglycerol-serine O-phosphatidyltransferase (PSSAI16)
   CDP-1,2-diisohexadecanoylglycerol (14-methyl-pentadecanoyl, iso-C16) + L-serine -> CMP + H+ + Phosphatidylserine (14-methyl-pentadecanoyl, iso-C16)  (cytosol)
   Genes: g.3542.peg.2495

114. isohexadecanoyl-phosphatidylserine decarboxylase (PSDI16)
   H+ + Phosphatidylserine (14-methyl-pentadecanoyl, iso-C16) -> CO2 + Phosphatidylethanolamine (14-methyl-pentadecanoyl, iso-C16)  (cytosol)
   Genes: g.3542.peg.2684

115. isoheptadecanoyl-glycerol-3-phosphate O-acyltransferase (G3PATI17)
   Glycerol 3-phosphate + fa11coa, Iso-C17:0 CoA Isoheptadecanoyl-CoA -> 1-isoheptadecanoyl-sn-glycerol 3-phosphate (15-methyl-hexadecanoyl, iso-C17) + CoA  (cytosol)
   Genes: g.3542.peg.1057 or (g.3542.peg.2387 and g.3542.peg.1855)

116. isoheptadecanoyl-1-acylglycerol-3-phosphate O-acyltransferase (ACOAAGPATI17)
   1-isoheptadecanoyl-sn-glycerol 3-phosphate (15-methyl-hexadecanoyl, iso-C17) + fa11coa, Iso-C17:0 CoA Isoheptadecanoyl-CoA -> CoA + 1,2-diisoheptadecanoyl-sn-glycerol 3-phosphate (15-methyl-hexadecanoyl, iso-C17)  (cytosol)
   Genes: g.3542.peg.3098 or g.3542.peg.3362

117. isoheptadecanoyl-phosphatidate cytidylyltransferase (DASYNI17)
   CTP + H+ + 1,2-diisoheptadecanoyl-sn-glycerol 3-phosphate (15-methyl-hexadecanoyl, iso-C17) -> CDP-1,2-diisoheptadecanoylglycerol (15-methyl-hexadecanoyl, iso-C17) + Diphosphate  (cytosol)
   Genes: g.3542.peg.260

118. isoheptadecanoyl-CDPdiacylglycerolsn-glycerol-3-phosphate 3-phosphatidyltransferase (PGSAI17)
   CDP-1,2-diisoheptadecanoylglycerol (15-methyl-hexadecanoyl, iso-C17) + Glycerol 3-phosphate -> CMP + H+ + Phosphatidylglycerophosphate (15-methyl-hexadecanoyl, iso-C17)  (cytosol)
   Genes: g.3542.peg.2652

119. isoheptadecanoyl-Phosphatidylglycerophosphate phosphohydrolase (PGPPI17)
   H2O + Phosphatidylglycerophosphate (15-methyl-hexadecanoyl, iso-C17) -> Phosphatidylglycerol (15-methyl-hexadecanoyl, iso-C17) + phosphate  (cytosol)
   Genes: g.3542.peg.2007 or g.3542.peg.2781

120. isoheptadecanoyl-CDPdiacylglycerol-serine O-phosphatidyltransferase (PSSAI17)
   CDP-1,2-diisoheptadecanoylglycerol (15-methyl-hexadecanoyl, iso-C17) + L-serine -> CMP + H+ + Phosphatidylserine (15-methyl-hexadecanoyl, iso-C17)  (cytosol)
   Genes: g.3542.peg.2495

121. isoheptadecanoyl-phosphatidylserine decarboxylase (PSDI17)
   H+ + Phosphatidylserine (15-methyl-hexadecanoyl, iso-C17) -> CO2 + Phosphatidylethanolamine (15-methyl-hexadecanoyl, iso-C17)  (cytosol)
   Genes: g.3542.peg.2684

122. Glycerol-3-Phosphate Dehydrogenase (NAD) (G3PD1), EC 1.1.1.8, 1.1.1.94
   Glycerol 3-phosphate + NAD+ <-> Dihydroxyacetone phosphate + H+ + NADH  (cytosol)
   Genes: g.3542.peg.2729 or g.3542.peg.2729

123. Alkaline Phosphatase (ALKP), EC 3.1.3, 3.1.3.1, 3.1.3.2
   Dihydroxyacetone phosphate + H2O -> glycerone + phosphate  (cytosol)
   Genes: g.3542.peg.2225 or g.3542.peg.2831

124. glycerol-3-phosphate dehydrogenase (NADP) (G3PD2), EC 1.1.1.94
   Glycerol 3-phosphate + NADP+ <-> Dihydroxyacetone phosphate + H+ + NADPH  (cytosol)
   Genes: g.3542.peg.2729 or g.3542.peg.2729

125. glycerol-3-phosphate dehydrogenase (ubiquinone-8) (G3PD5)
   Glycerol 3-phosphate + Ubiquinone-8 -> Dihydroxyacetone phosphate + Ubiquinol-8  (cytosol)
   Genes: g.3542.peg.1168 or (g.3542.peg.1869 and (g.3542.peg.1261 or g.3542.peg.1679))

126. glycerol-3-phosphate dehydrogenase (menaquinone-8) (G3PD6)
   Glycerol 3-phosphate + Menaquinone 8 -> Dihydroxyacetone phosphate + Menaquinol 8  (cytosol)
   Genes: g.3542.peg.1168 or (g.3542.peg.1869 and (g.3542.peg.1261 or g.3542.peg.1679))

127. glycerol-3-phosphate dehydrogenase (demethylmenaquinone-8) (G3PD7), EC 1.1.99.5
   2-Demethylmenaquinone 8 + Glycerol 3-phosphate -> 2-Demethylmenaquinol 8 + Dihydroxyacetone phosphate  (cytosol)
   Genes: g.3542.peg.1168 or (g.3542.peg.1869 and (g.3542.peg.1261 or g.3542.peg.1679))

128. glycerol 3 phosphate dehydrogenase FAD irreversible (G3PD8i)
   FAD + Glycerol 3-phosphate -> Dihydroxyacetone phosphate + FADH2  (cytosol)
   Genes: (g.3542.peg.1261 or g.3542.peg.1679) or g.3542.peg.1168 or g.3542.peg.1869

129. Phosphatidylserine syntase (n-C14:0) (PSSA140)
   CDP-1,2-ditetradecanoylglycerol + L-serine -> CMP + H+ + phosphatidylserine (ditetradecanoyl, n-C14:0)  (cytosol)
   Genes: g.3542.peg.2495

130. Phosphatidylserine decarboxylase (n-C14:0) (PSD140)
   H+ + phosphatidylserine (ditetradecanoyl, n-C14:0) -> CO2 + phosphatidylethanolamine (ditetradecanoyl, n-C14:0)  (cytosol)
   Genes: g.3542.peg.2684

131. diacylglycerol kinase (n-C12:0) (DAGK120)
   1,2-Diacyl-sn-glycerol (didodecanoyl, n-C12:0) + ATP -> ADP + H+ + 1,2-didodecanoyl-sn-glycerol 3-phosphate  (cytosol)
   Genes: g.3542.peg.2804

132. diacylglycerol kinase (n-C14:0) (DAGK140)
   1,2-Diacyl-sn-glycerol (ditetradecanoyl, n-C14:0) + ATP -> ADP + H+ + 1,2-ditetradecanoyl-sn-glycerol 3-phosphate  (cytosol)
   Genes: g.3542.peg.2804

133. diacylglycerol kinase (n-C14:1) (DAGK141)
   1,2-Diacyl-sn-glycerol (ditetradec-7-enoyl, n-C14:1) + ATP -> ADP + H+ + 1,2-ditetradec-7-enoyl-sn-glycerol 3-phosphate  (cytosol)
   Genes: g.3542.peg.2804

134. diacylglycerol kinase (n-C16:0) (DAGK160), EC 2.7.1.107
   1,2-Diacyl-sn-glycerol (dihexadecanoyl, n-C16:0) + ATP -> ADP + H+ + 1,2-dihexadecanoyl-sn-glycerol 3-phosphate  (cytosol)
   Genes: g.3542.peg.2804

135. diacylglycerol kinase (n-C16:1) (DAGK161)
   1,2-Diacyl-sn-glycerol (dihexadec-9-enoyl, n-C16:1) + ATP -> ADP + H+ + 1,2-dihexadec-9-enoyl-sn-glycerol 3-phosphate  (cytosol)
   Genes: g.3542.peg.2804

136. diacylglycerol kinase (n-C18:0) (DAGK180)
   1,2-Diacyl-sn-glycerol (dioctadecanoyl, n-C18:0) + ATP -> ADP + H+ + 1,2-dioctadecanoyl-sn-glycerol 3-phosphate  (cytosol)
   Genes: g.3542.peg.2804

137. diacylglycerol kinase (n-C18:1) (DAGK181)
   1,2-Diacyl-sn-glycerol (dioctadec-11-enoyl, n-C18:1) + ATP -> ADP + H+ + 1,2-dioctadec-11-enoyl-sn-glycerol 3-phosphate  (cytosol)
   Genes: g.3542.peg.2804

138. Glycerophosphodiester Phosphodiesterase (Glycerophosphocholine) (GPDDA1), EC 3.1.4.2, 3.1.4.46
   sn-Glycero-3-phosphocholine + H2O -> Choline + Glycerol 3-phosphate + H+  (cytosol)
   Genes: g.3542.peg.621 or g.3542.peg.1492

139. anteisoheptadecanoyl-Diacylglycerol kinase (IAHDGK)
   1,2-Dianteisoheptadecanoyl-sn-glycerol + ATP -> ADP + H+ + 1,2-dianteisoheptadecanoyl-sn-glycerol 3-phosphate (14-methyl-hexadecanoyl, anteiso-C17)  (cytosol)
   Genes: g.3542.peg.2804

140. anteisopentadecanoyl-Diacylglycerol kinase (IAPDGK)
   1,2-Dianteisopentadecanoyl-sn-glycerol + ATP -> ADP + H+ + 1,2-dianteisopentadecanoyl-sn-glycerol 3-phosphate (12-methyl-tetradecanoyl, anteiso-C15)  (cytosol)
   Genes: g.3542.peg.2804

141. isoheptadecanoyl-Diacylglycerol kinase (IHDGK)
   1,2-Diisoheptadecanoyl-sn-glycerol + ATP -> ADP + H+ + 1,2-diisoheptadecanoyl-sn-glycerol 3-phosphate (15-methyl-hexadecanoyl, iso-C17)  (cytosol)
   Genes: g.3542.peg.2804

142. isohexadecanoyl-Diacylglycerol kinase (IHXDGK)
   1,2-Diisohexadecanoyl-sn-glycerol + ATP -> ADP + H+ + 1,2-diisohexadecanoyl-sn-glycerol 3-phosphate (14-methyl-pentadecanoyl, iso-C16)  (cytosol)
   Genes: g.3542.peg.2804

143. isopentadecanoyl-Diacylglycerol kinase (IPDGK)
   1,2-Diisopentadecanoyl-sn-glycerol + ATP -> ADP + H+ + 1,2-diisopentadecanoyl-sn-glycerol 3-phosphate (13-methyl-tetradecanoyl, iso-C15)  (cytosol)
   Genes: g.3542.peg.2804

144. isotetradecanoyl-Diacylglycerol kinase (ITDGK)
   1,2-Diisotetradecanoyl-sn-glycerol + ATP -> ADP + H+ + 1,2-diisotetradecanoyl-sn-glycerol 3-phosphate (12-methyl-tridecanoyl, iso-C14)  (cytosol)
   Genes: g.3542.peg.2804

145. Lysophospholipase L1 (2-acylglycerophosphoethanolamine, n-C12:0) (LPLIPAL1E120)
   1-Acyl-sn-glycero-3-phosphoethanolamine (n-C12:0) + H2O -> laurate + sn-Glycero-3-phosphoethanolamine + H+  (cytosol)
   Genes: g.3542.peg.3412

146. Glycerophosphodiester phosphodiesterase (Glycerophosphoethanolamine) (GPDDA2), EC 3.1.4.2, 3.1.4.46
   sn-Glycero-3-phosphoethanolamine + H2O -> Ethanolamine + Glycerol 3-phosphate + H+  (cytosol)
   Genes: g.3542.peg.621 or g.3542.peg.1492

147. Lysophospholipase L1 (2-acylglycerophosphoethanolamine, n-C14:0) (LPLIPAL1E140)
   1-Acyl-sn-glycero-3-phosphoethanolamine (n-C14:0) + H2O -> sn-Glycero-3-phosphoethanolamine + H+ + tetradecanoate (n-C14:0)  (cytosol)
   Genes: g.3542.peg.3412

148. Lysophospholipase L1 (2-acylglycerophosphoethanolamine, n-C14:1) (LPLIPAL1E141)
   1-Acyl-sn-glycero-3-phosphoethanolamine (n-C14:1) + H2O -> sn-Glycero-3-phosphoethanolamine + H+ + tetradecenoate (n-C14:1)  (cytosol)
   Genes: g.3542.peg.3412

149. Lysophospholipase L1 (2-acylglycerophosphoethanolamine, n-C16:0) (LPLIPAL1E160)
   1-Acyl-sn-glycero-3-phosphoethanolamine (n-C16:0) + H2O -> sn-Glycero-3-phosphoethanolamine + H+ + Hexadecanoate (n-C16:0)  (cytosol)
   Genes: g.3542.peg.3412

150. Lysophospholipase L1 (2-acylglycerophosphoethanolamine, n-C16:1) (LPLIPAL1E161)
   1-Acyl-sn-glycero-3-phosphoethanolamine (n-C16:1) + H2O -> sn-Glycero-3-phosphoethanolamine + H+ + Hexadecenoate (n-C16:1)  (cytosol)
   Genes: g.3542.peg.3412

151. Lysophospholipase L1 (2-acylglycerophosphoethanolamine, n-C18:0) (LPLIPAL1E180)
   1-Acyl-sn-glycero-3-phosphoethanolamine (n-C18:0) + H2O -> sn-Glycero-3-phosphoethanolamine + H+ + octadecanoate (n-C18:0)  (cytosol)
   Genes: g.3542.peg.3412

152. Lysophospholipase L1 (2-acylglycerophosphoethanolamine, n-C18:1) (LPLIPAL1E181)
   1-Acyl-sn-glycero-3-phosphoethanolamine (n-C18:1) + H2O -> sn-Glycero-3-phosphoethanolamine + H+ + octadecenoate (n-C18:1)  (cytosol)
   Genes: g.3542.peg.3412

153. Lysophospholipase L1 (2-acylglycerophosphoglycerol, n-C12:0) (LPLIPAL1G120)
   1-Acyl-sn-glycero-3-phosphoglycerol (n-C12:0) + H2O -> laurate + Glycerophosphoglycerol + H+  (cytosol)
   Genes: g.3542.peg.3412

154. Glycerophosphodiester phosphodiesterase (Glycerophosphoglycerol) (GPDDA4), EC 3.1.4.46
   Glycerophosphoglycerol + H2O -> Glycerol 3-phosphate + Glycerol + H+  (cytosol)
   Genes: g.3542.peg.621 or g.3542.peg.1492

155. Lysophospholipase L1 (2-acylglycerophosphoglycerol, n-C14:0) (LPLIPAL1G140)
   1-Acyl-sn-glycero-3-phosphoglycerol (n-C14:0) + H2O -> Glycerophosphoglycerol + H+ + tetradecanoate (n-C14:0)  (cytosol)
   Genes: g.3542.peg.3412

156. Lysophospholipase L1 (2-acylglycerophosphoglycerol, n-C14:1) (LPLIPAL1G141)
   1-Acyl-sn-glycero-3-phosphoglycerol (n-C14:1) + H2O -> Glycerophosphoglycerol + H+ + tetradecenoate (n-C14:1)  (cytosol)
   Genes: g.3542.peg.3412

157. Lysophospholipase L1 (2-acylglycerophosphoglycerol, n-C16:0) (LPLIPAL1G160)
   1-Acyl-sn-glycero-3-phosphoglycerol (n-C16:0) + H2O -> Glycerophosphoglycerol + H+ + Hexadecanoate (n-C16:0)  (cytosol)
   Genes: g.3542.peg.3412

158. Lysophospholipase L1 (2-acylglycerophosphoglycerol, n-C16:1) (LPLIPAL1G161)
   1-Acyl-sn-glycero-3-phosphoglycerol (n-C16:1) + H2O -> Glycerophosphoglycerol + H+ + Hexadecenoate (n-C16:1)  (cytosol)
   Genes: g.3542.peg.3412

159. Lysophospholipase L1 (2-acylglycerophosphoglycerol, n-C18:0) (LPLIPAL1G180)
   1-Acyl-sn-glycero-3-phosphoglycerol (n-C18:0) + H2O -> Glycerophosphoglycerol + H+ + octadecanoate (n-C18:0)  (cytosol)
   Genes: g.3542.peg.3412

160. Lysophospholipase L1 (2-acylglycerophosphoglycerol, n-C18:1) (LPLIPAL1G181)
   1-Acyl-sn-glycero-3-phosphoglycerol (n-C18:1) + H2O -> Glycerophosphoglycerol + H+ + octadecenoate (n-C18:1)  (cytosol)
   Genes: g.3542.peg.3412

161. Lysophospholipase L2 (2-acylglycerophosphotidate, n-C12:0) (LPLIPAL2A120), EC 3.1.1.5
   2-dodecanoyl-sn-glycerol 3-phosphate + H2O -> laurate + Glycerol 3-phosphate + 2 H+  (cytosol)
   Genes: g.3542.peg.3412

162. Lysophospholipase L2 (2-acylglycerophosphotidate, n-C14:0) (LPLIPAL2A140), EC 3.1.1.5
   2-tetradecanoyl-sn-glycerol 3-phosphate + H2O -> Glycerol 3-phosphate + 2 H+ + tetradecanoate (n-C14:0)  (cytosol)
   Genes: g.3542.peg.3412

163. Lysophospholipase L2 (2-acylglycerophosphotidate, n-C14:1) (LPLIPAL2A141), EC 3.1.1.5
   2-tetradec-7-enoyl-sn-glycerol 3-phosphate + H2O -> Glycerol 3-phosphate + 2 H+ + tetradecenoate (n-C14:1)  (cytosol)
   Genes: g.3542.peg.3412

164. Lysophospholipase L2 (2-acylglycerophosphotidate, n-C16:0) (LPLIPAL2A160), EC 3.1.1.5
   2-hexadecanoyl-sn-glycerol 3-phosphate + H2O -> Glycerol 3-phosphate + 2 H+ + Hexadecanoate (n-C16:0)  (cytosol)
   Genes: g.3542.peg.3412

165. Lysophospholipase L2 (2-acylglycerophosphotidate, n-C16:1) (LPLIPAL2A161)
   2-hexadec-9-enoyl-sn-glycerol 3-phosphate + H2O -> Glycerol 3-phosphate + 2 H+ + Hexadecenoate (n-C16:1)  (cytosol)
   Genes: g.3542.peg.3412

166. Lysophospholipase L2 (2-acylglycerophosphotidate, n-C18:0) (LPLIPAL2A180), EC 3.1.1.5
   2-octadecanoyl-sn-glycerol 3-phosphate + H2O -> Glycerol 3-phosphate + 2 H+ + octadecanoate (n-C18:0)  (cytosol)
   Genes: g.3542.peg.3412

167. Lysophospholipase L2 (2-acylglycerophosphotidate, n-C18:1) (LPLIPAL2A181)
   2-octadec-11-enoyl-sn-glycerol 3-phosphate + H2O -> Glycerol 3-phosphate + 2 H+ + octadecenoate (n-C18:1)  (cytosol)
   Genes: g.3542.peg.3412

168. Lysophospholipase L2 (2-acylglycerophosphoethanolamine, n-C12:0) (LPLIPAL2E120)
   2-Acyl-sn-glycero-3-phosphoethanolamine (n-C12:0) + H2O -> laurate + sn-Glycero-3-phosphoethanolamine + H+  (cytosol)
   Genes: g.3542.peg.3412

169. Lysophospholipase L2 (2-acylglycerophosphoethanolamine, n-C14:0) (LPLIPAL2E140)
   2-Acyl-sn-glycero-3-phosphoethanolamine (n-C14:0) + H2O -> sn-Glycero-3-phosphoethanolamine + H+ + tetradecanoate (n-C14:0)  (cytosol)
   Genes: g.3542.peg.3412

170. Lysophospholipase L2 (2-acylglycerophosphoethanolamine, n-C14:1) (LPLIPAL2E141)
   2-Acyl-sn-glycero-3-phosphoethanolamine (n-C14:1) + H2O -> sn-Glycero-3-phosphoethanolamine + H+ + tetradecenoate (n-C14:1)  (cytosol)
   Genes: g.3542.peg.3412

171. Lysophospholipase L2 (2-acylglycerophosphoethanolamine, n-C16:0) (LPLIPAL2E160), EC 3.1.1.5
   2-Acyl-sn-glycero-3-phosphoethanolamine (n-C16:0) + H2O -> sn-Glycero-3-phosphoethanolamine + H+ + Hexadecanoate (n-C16:0)  (cytosol)
   Genes: g.3542.peg.3412

172. Lysophospholipase L2 (2-acylglycerophosphoethanolamine, n-C16:1) (LPLIPAL2E161)
   2-Acyl-sn-glycero-3-phosphoethanolamine (n-C16:1) + H2O -> sn-Glycero-3-phosphoethanolamine + H+ + Hexadecenoate (n-C16:1)  (cytosol)
   Genes: g.3542.peg.3412

173. Lysophospholipase L2 (2-acylglycerophosphoethanolamine, n-C18:0) (LPLIPAL2E180), EC 3.1.1.5
   2-Acyl-sn-glycero-3-phosphoethanolamine (n-C18:0) + H2O -> sn-Glycero-3-phosphoethanolamine + H+ + octadecanoate (n-C18:0)  (cytosol)
   Genes: g.3542.peg.3412

174. Lysophospholipase L2 (2-acylglycerophosphoethanolamine, n-C18:1) (LPLIPAL2E181)
   2-Acyl-sn-glycero-3-phosphoethanolamine (n-C18:1) + H2O -> sn-Glycero-3-phosphoethanolamine + H+ + octadecenoate (n-C18:1)  (cytosol)
   Genes: g.3542.peg.3412

175. Lysophospholipase L2 (2-acylglycerophosphoglycerol, n-C12:0) (LPLIPAL2G120)
   2-Acyl-sn-glycero-3-phosphoglycerol (n-C12:0) + H2O -> laurate + Glycerophosphoglycerol + H+  (cytosol)
   Genes: g.3542.peg.3412

176. Lysophospholipase L2 (2-acylglycerophosphoglycerol, n-C14:0) (LPLIPAL2G140)
   2-Acyl-sn-glycero-3-phosphoglycerol (n-C14:0) + H2O -> Glycerophosphoglycerol + H+ + tetradecanoate (n-C14:0)  (cytosol)
   Genes: g.3542.peg.3412

177. Lysophospholipase L2 (2-acylglycerophosphoglycerol, n-C14:1) (LPLIPAL2G141)
   2-Acyl-sn-glycero-3-phosphoglycerol (n-C14:1) + H2O -> Glycerophosphoglycerol + H+ + tetradecenoate (n-C14:1)  (cytosol)
   Genes: g.3542.peg.3412

178. Lysophospholipase L2 (2-acylglycerophosphoglycerol, n-C16:0) (LPLIPAL2G160)
   2-Acyl-sn-glycero-3-phosphoglycerol (n-C16:0) + H2O -> Glycerophosphoglycerol + H+ + Hexadecanoate (n-C16:0)  (cytosol)
   Genes: g.3542.peg.3412

179. Lysophospholipase L2 (2-acylglycerophosphoglycerol, n-C16:1) (LPLIPAL2G161)
   2-Acyl-sn-glycero-3-phosphoglycerol (n-C16:1) + H2O -> Glycerophosphoglycerol + H+ + Hexadecenoate (n-C16:1)  (cytosol)
   Genes: g.3542.peg.3412

180. Lysophospholipase L2 (2-acylglycerophosphoglycerol, n-C18:0) (LPLIPAL2G180)
   2-Acyl-sn-glycero-3-phosphoglycerol (n-C18:0) + H2O -> Glycerophosphoglycerol + H+ + octadecanoate (n-C18:0)  (cytosol)
   Genes: g.3542.peg.3412

181. Lysophospholipase L2 (2-acylglycerophosphoglycerol, n-C18:1) (LPLIPAL2G181)
   2-Acyl-sn-glycero-3-phosphoglycerol (n-C18:1) + H2O -> Glycerophosphoglycerol + H+ + octadecenoate (n-C18:1)  (cytosol)
   Genes: g.3542.peg.3412

182. Phosphoethanolamine Cytidyltransferase (PETHCT), EC 2.7.7.14
   CTP + O-phosphonatoethanaminium(1-) + H+ -> CDP-ethanolamine(1-) + Diphosphate  (cytosol)
   Genes: g.3542.peg.322